Pathway: Biosynthesis of cofactors - Corticium candelabrum
KEGG pathway cclm01240
Organism: Corticium candelabrum (Eukaryotes > Animals > other Metazoa > Poriferans)
Genes are placed on KEGG's reference pathway by orthology. The organism may not use every step.
Only part of this genome's gene assignments is listed here.
Class: Pathway map

## Heme biosynthesis, animals and fungi, glycine => heme (module M00868, complete in this genome)
(1) Glycine => 5-Aminolevulinate. Succinyl-CoA + Glycine <=> 5-Aminolevulinate + CoA + CO2 (R00830, EC 2.3.1.37). Catalysed by 5-aminolevulinate synthase: 134197562.
(2) 5-Aminolevulinate => Porphobilinogen. 2 5-Aminolevulinate <=> Porphobilinogen + 2 H2O (R00036, EC 4.2.1.24). Catalysed by porphobilinogen synthase: 134186009.
(3) Porphobilinogen => Hydroxymethylbilane. 4 Porphobilinogen + H2O <=> Hydroxymethylbilane + 4 Ammonia (R00084, EC 2.5.1.61). Catalysed by hydroxymethylbilane synthase: 134181963.
(4) Hydroxymethylbilane => Uroporphyrinogen III. Hydroxymethylbilane <=> Uroporphyrinogen III + H2O (R03165, EC 4.2.1.75). Catalysed by uroporphyrinogen-III synthase: 134177113.
(5) Uroporphyrinogen III => Coproporphyrinogen III. Uroporphyrinogen III <=> Coproporphyrinogen III + 4 CO2 (R03197, EC 4.1.1.37). Catalysed by uroporphyrinogen decarboxylase: 134183068.
(6) Coproporphyrinogen III => Protoporphyrinogen IX. Coproporphyrinogen III + Oxygen <=> Protoporphyrinogen IX + 2 CO2 + 2 H2O (R03220, EC 1.3.3.3). Catalysed by coproporphyrinogen III oxidase: 134187756.
(7) Protoporphyrinogen IX => Protoporphyrin. Protoporphyrinogen IX + 3 Oxygen <=> Protoporphyrin + 3 Hydrogen peroxide (R03222, EC 1.3.3.4). Catalysed by protoporphyrinogen/coproporphyrinogen III oxidase: 134176809.
(8) Protoporphyrin => Heme. Reaction R00310.

## Adenine ribonucleotide biosynthesis, IMP => ADP,ATP (module M00049, complete in this genome)
(1) IMP => N6-(1,2-Dicarboxyethyl)-AMP. GTP + IMP + L-Aspartate <=> GDP + Orthophosphate + N6-(1,2-Dicarboxyethyl)-AMP (R01135, EC 6.3.4.4). Catalysed by adenylosuccinate synthase: 134179768.
(2) N6-(1,2-Dicarboxyethyl)-AMP => AMP. N6-(1,2-Dicarboxyethyl)-AMP <=> Fumarate + AMP (R01083, EC 4.3.2.2). Catalysed by adenylosuccinate lyase: 134179475.
(3) AMP => ADP. ATP + AMP <=> 2 ADP (R00127, EC 2.7.4.3). Catalysed by adenylate kinase: 134192379. Alternatively: Nucleoside triphosphate + AMP <=> NDP + ADP (R00333, EC 2.7.4.10). Catalysed by nucleoside-triphosphate--adenylate kinase: 134185542.
(4) ADP => ATP. Reaction R00331.

## Lipoic acid biosynthesis, eukaryotes, octanoyl-ACP => dihydrolipoyl-H (module M00882, complete in this genome)
(1) Octanoyl-[acp] => [Glycine cleavage system H]-N6-octanoyl-L-lysine. Octanoyl-[acp] + Glycine cleavage system H <=> [Glycine cleavage system H]-N6-octanoyl-L-lysine + Acyl-carrier protein (R12428, EC 2.3.1.181). Catalysed by lipoyl(octanoyl) transferase 2: 134191784.
(2) [Glycine cleavage system H]-N6-octanoyl-L-lysine => Dihydrolipoylprotein. [Glycine cleavage system H]-N6-octanoyl-L-lysine + [Fe-S] cluster scaffold protein carrying a [4Fe-4S]2+ cluster + 2 S-Adenosyl-L-methionine + 2 Reduced [2Fe-2S] ferredoxin + 8 H+ <=> Dihydrolipoylprotein + [Fe-S] cluster scaffold protein + 2 Hydrogen sulfide + 4 Fe2+ + 2 L-Methionine + 2 5'-Deoxyadenosine + 2 Oxidized [2Fe-2S] ferredoxin (R12424, EC 2.8.1.8). Catalysed by lipoyl synthase: 134189504.

## De novo pyrimidine biosynthesis, glutamine (+ PRPP) => UMP (module M00051, partly present)
(1) L-Glutamine => Carbamoyl phosphate. 2 ATP + L-Glutamine + HCO3- + H2O <=> 2 ADP + Orthophosphate + L-Glutamate + Carbamoyl phosphate (R00575, EC 6.3.5.5). Catalysed by carbamoyl-phosphate synthase / aspartate carbamoyltransferase / dihydroorotase: 134185099.
(2) Carbamoyl phosphate => N-Carbamoyl-L-aspartate. Carbamoyl phosphate + L-Aspartate <=> Orthophosphate + N-Carbamoyl-L-aspartate (R01397, EC 2.1.3.2). Catalysed by carbamoyl-phosphate synthase / aspartate carbamoyltransferase / dihydroorotase: 134185099.
(3) N-Carbamoyl-L-aspartate => (S)-Dihydroorotate. (S)-Dihydroorotate + H2O <=> N-Carbamoyl-L-aspartate (R01993, EC 3.5.2.3). Catalysed by carbamoyl-phosphate synthase / aspartate carbamoyltransferase / dihydroorotase: 134185099.
(4) (S)-Dihydroorotate => Orotate. (S)-Dihydroorotate + Quinone <=> Orotate + Hydroquinone (R01868, EC 1.3.5.2). Catalysed by dihydroorotate dehydrogenase: 134178127.
(5) Orotate + 5-Phospho-alpha-D-ribose 1-diphosphate => Orotidine 5'-phosphate. Orotidine 5'-phosphate + Diphosphate <=> Orotate + 5-Phospho-alpha-D-ribose 1-diphosphate (R01870, EC 2.4.2.10). Catalysed by uridine monophosphate synthetase: 134188751.
(6) Orotidine 5'-phosphate => UMP. Orotidine 5'-phosphate <=> UMP + CO2 (R00965, EC 4.1.1.23). Catalysed by uridine monophosphate synthetase: 134188751.

## Ascorbate biosynthesis, animals, glucose-1P => ascorbate (module M00129, partly present)
(1) D-Glucose 1-phosphate => UDP-glucose. UTP + D-Glucose 1-phosphate <=> Diphosphate + UDP-glucose (R00289, EC 2.7.7.9). Catalysed by UTP--glucose-1-phosphate uridylyltransferase: 134180195.
(2) UDP-glucose => UDP-glucuronate. UDP-glucose + H2O + 2 NAD+ <=> UDP-glucuronate + 2 NADH + 2 H+ (R00286, EC 1.1.1.22). Catalysed by UDPglucose 6-dehydrogenase: 134181960.
(3) UDP-glucuronate => beta-D-Glucuronoside. Reaction R01383.
(4) beta-D-Glucuronoside => D-Glucuronate. H2O + beta-D-Glucuronoside <=> D-Glucuronate + Alcohol (R01478, EC 3.2.1.31). Catalysed by beta-glucuronidase: 134193371.
(5) D-Glucuronate => L-Gulonate. L-Gulonate + NADP+ <=> D-Glucuronate + NADPH + H+ (R01481, EC 1.1.1.2). Catalysed by alcohol dehydrogenase (NADP+): 134186660.
(6) L-Gulonate => L-Gulono-1,4-lactone. L-Gulono-1,4-lactone + H2O <=> L-Gulonate (R02933, EC 3.1.1.17). Catalysed by gluconolactonase: 134197529.
(7) L-Gulono-1,4-lactone => Ascorbate. Reaction R03184 then R00647 or R10053.

## Pyrimidine ribonucleotide biosynthesis, UMP => UDP/UTP,CDP/CTP (module M00052, partly present)
(1) UMP <=> UDP. ATP + UMP <=> ADP + UDP (R00158, EC 2.7.4.14). Catalysed by UMP-CMP kinase: 134183783.
(2) UDP <=> UTP. Reaction R00156.
(3) UTP => CTP. ATP + UTP + Ammonia <=> ADP + Orthophosphate + CTP (R00571, EC 6.3.4.2). Catalysed by CTP synthase: 134187381. Alternatively: ATP + UTP + L-Glutamine + H2O <=> ADP + Orthophosphate + CTP + L-Glutamate (R00573, EC 6.3.4.2). Catalysed by CTP synthase: 134187381.
(4) CTP <=> CDP. Reaction R00570.

## Molybdenum cofactor biosynthesis, GTP => molybdenum cofactor (module M00880, partly present)
(1) GTP => (8S)-3',8-Cyclo-7,8-dihydroguanosine 5'-triphosphate. Reaction R09394.
(2) (8S)-3',8-Cyclo-7,8-dihydroguanosine 5'-triphosphate => Precursor Z. Reaction R11372.
(3) Precursor Z => Molybdopterin. Precursor Z + 2 Thiocarboxy-[sulfur-carrier protein] <=> Molybdopterin + 2 Sulfur-carrier protein (R09395, EC 2.8.1.12). Catalysed by molybdopterin synthase catalytic subunit: 134191938.
(4) Molybdopterin => Adenylated molybdopterin. ATP + Molybdopterin <=> Diphosphate + Adenylated molybdopterin (R09726, EC 2.7.7.75). Catalysed by gephyrin: 134179523.
(5) Adenylated molybdopterin => Molybdoenzyme molybdenum cofactor. Adenylated molybdopterin + Molybdate <=> Molybdoenzyme molybdenum cofactor + AMP + H2O (R09735, EC 2.10.1.1). Catalysed by gephyrin: 134179523.

## Further reactions
- L-Glutamate => L-Glutamyl-tRNA(Glu). tRNA(Glu) + L-Glutamate + ATP <=> L-Glutamyl-tRNA(Glu) + Diphosphate + AMP (R05578, EC 6.1.1.17). Catalysed by glutamyl-tRNA synthetase: 134184140; bifunctional glutamyl/prolyl-tRNA synthetase: 134179503.
- Malonyl-[acp] methyl ester => 3-Ketoglutaryl-[acp] methyl ester. Malonyl-[acp] methyl ester + Malonyl-[acyl-carrier protein] <=> 3-Ketoglutaryl-[acp] methyl ester + CO2 + Acyl-carrier protein (R10115, EC 2.3.1.179). Catalysed by 3-oxoacyl-[acyl-carrier-protein] synthase II: 134194905.
- Glutaryl-[acp] methyl ester => 3-Ketopimeloyl-[acp] methyl ester. Glutaryl-[acp] methyl ester + Malonyl-[acyl-carrier protein] <=> 3-Ketopimeloyl-[acp] methyl ester + CO2 + Acyl-carrier protein (R10119, EC 2.3.1.179). Catalysed by 3-oxoacyl-[acyl-carrier-protein] synthase II: 134194905.
- Riboflavin => FMN. ATP + Riboflavin <=> ADP + FMN (R00549, EC 2.7.1.26). Catalysed by riboflavin kinase: 134187808.
- FMN => FAD. ATP + FMN <=> Diphosphate + FAD (R00161, EC 2.7.7.2). Catalysed by FAD synthetase: 134184830.
- 4-Hydroxybenzoate + all-trans-Polyprenyl diphosphate => 4-Hydroxy-3-polyprenylbenzoate. all-trans-Polyprenyl diphosphate + 4-Hydroxybenzoate <=> 4-Hydroxy-3-polyprenylbenzoate + Diphosphate (R05000, EC 2.5.1.39). Catalysed by 4-hydroxybenzoate polyprenyltransferase: 134189364.
- Cob(II)yrinate a,c diamide => Adenosyl cobyrinate a,c diamide. 2 ATP + 2 Cob(II)yrinate a,c diamide + [Reduced NADPH---hemoprotein reductase] <=> 2 Triphosphate + 2 Adenosyl cobyrinate a,c diamide + [Oxidized NADPH---hemoprotein reductase] (R12184, EC 2.5.1.17). Catalysed by cob(I)alamin adenosyltransferase: 134189051.
- Coproporphyrinogen III => Coproporphyrin III. Coproporphyrinogen III + 3 Oxygen <=> Coproporphyrin III + 3 Hydrogen peroxide (R04178, EC 1.3.3.15). Catalysed by protoporphyrinogen/coproporphyrinogen III oxidase: 134176809.
- 3-Hydroxy-L-kynurenine => 3-Hydroxyanthranilate. 3-Hydroxy-L-kynurenine + H2O <=> 3-Hydroxyanthranilate + L-Alanine (R02668, EC 3.7.1.3). Catalysed by kynureninase: 134185545.
- 3-Hydroxyanthranilate => 2-Amino-3-carboxymuconate semialdehyde. 3-Hydroxyanthranilate + Oxygen <=> 2-Amino-3-carboxymuconate semialdehyde (R02665, EC 1.13.11.6). Catalysed by 3-hydroxyanthranilate 3,4-dioxygenase: 134180127.
- Deamino-NAD+ => NAD+. ATP + Deamino-NAD+ + L-Glutamine + H2O <=> AMP + Diphosphate + NAD+ + L-Glutamate (R00257, EC 6.3.5.1). Catalysed by NAD+ synthase (glutamine-hydrolysing): 134190900.
- 3,4-Dihydroxy-5-polyprenylbenzoate => 3-Methoxy-4-hydroxy-5-polyprenylbenzoate. 3,4-Dihydroxy-5-polyprenylbenzoate + S-Adenosyl-L-methionine <=> 3-Methoxy-4-hydroxy-5-polyprenylbenzoate + S-Adenosyl-L-homocysteine (R08771, EC 2.1.1.114). Catalysed by polyprenyldihydroxybenzoate methyltransferase / 3-demethylubiquinol 3-O-methyltransferase: 134186777.
- 3-Methoxy-4-hydroxy-5-polyprenylbenzoate => 2-Polyprenyl-6-methoxyphenol. 3-Methoxy-4-hydroxy-5-polyprenylbenzoate <=> 2-Polyprenyl-6-methoxyphenol + CO2 (R08772, EC 4.1.1.130). Catalysed by 4-hydroxy-3-methoxy-5-polyprenylbenzoate decarboxylase: 134182259.
- 2-Polyprenyl-3-methyl-5-hydroxy-6-methoxy-1,4-benzoquinone => Ubiquinone. 2-Polyprenyl-3-methyl-5-hydroxy-6-methoxy-1,4-benzoquinone + S-Adenosyl-L-methionine <=> Ubiquinone + S-Adenosyl-L-homocysteine (R08781, EC 2.1.1.64). Catalysed by polyprenyldihydroxybenzoate methyltransferase / 3-demethylubiquinol 3-O-methyltransferase: 134186777.
- D-Mannose 6-phosphate <=> D-Mannose 1-phosphate (R01818, EC 5.4.2.8). Catalysed by phosphomannomutase: 134183943.
- Dihydropteroate => Dihydrofolate. ATP + Dihydropteroate + L-Glutamate <=> ADP + Orthophosphate + Dihydrofolate (R02237, EC 6.3.2.17). Catalysed by folylpolyglutamate synthase: 134190642.
- Dihydrofolate <=> Tetrahydrofolate. Tetrahydrofolate + NAD+ <=> Dihydrofolate + NADH + H+ (R00936, EC 1.5.1.3). Catalysed by dihydrofolate reductase: 134177539.
- Dihydrofolate <=> Tetrahydrofolate. Tetrahydrofolate + NADP+ <=> Dihydrofolate + NADPH + H+ (R00939, EC 1.5.1.3). Catalysed by dihydrofolate reductase: 134177539.
- Pyridoxine phosphate => Pyridoxal phosphate. Pyridoxine phosphate + Oxygen <=> Hydrogen peroxide + Pyridoxal phosphate (R00278, EC 1.4.3.5). Catalysed by pyridoxamine 5'-phosphate oxidase: 134189502.
- (R)-4'-Phosphopantothenoyl-L-cysteine => Pantetheine 4'-phosphate. (R)-4'-Phosphopantothenoyl-L-cysteine <=> Pantetheine 4'-phosphate + CO2 (R03269, EC 4.1.1.36). Catalysed by phosphopantothenoylcysteine decarboxylase: 134197720.
- Pantetheine 4'-phosphate => Dephospho-CoA. ATP + Pantetheine 4'-phosphate <=> Diphosphate + Dephospho-CoA (R03035, EC 2.7.7.3). Catalysed by phosphopantetheine adenylyltransferase / dephospho-CoA kinase: 134192983.
- Thiamine => Thiamin diphosphate. ATP + Thiamine <=> AMP + Thiamin diphosphate (R00619, EC 2.7.6.2). Catalysed by thiamine pyrophosphokinase: 134195268.
- L-Valine <=> 3-Methyl-2-oxobutanoic acid. L-Valine + 2-Oxoglutarate <=> 3-Methyl-2-oxobutanoic acid + L-Glutamate (R01214, EC 2.6.1.42). Catalysed by branched-chain amino acid aminotransferase: 134188437.
- D-4'-Phosphopantothenate => (R)-4'-Phosphopantothenoyl-L-cysteine. ATP + D-4'-Phosphopantothenate + L-Cysteine <=> AMP + Diphosphate + (R)-4'-Phosphopantothenoyl-L-cysteine (R04230, EC 6.3.2.51). Catalysed by phosphopantothenate---cysteine ligase (ATP): 134193948.
- Dephospho-CoA => CoA. ATP + Dephospho-CoA <=> ADP + CoA (R00130, EC 2.7.1.24). Catalysed by phosphopantetheine adenylyltransferase / dephospho-CoA kinase: 134192983.
- Tetrahydrofolate => 5,10-Methylenetetrahydrofolate. 5,10-Methylenetetrahydrofolate + Glycine + H2O <=> Tetrahydrofolate + L-Serine (R00945, EC 2.1.2.1). Catalysed by glycine hydroxymethyltransferase: 134195276.
- [Lipoyl-carrier protein E2]-N6-octanoyl-L-lysine => Enzyme N6-(dihydrolipoyl)lysine. [Lipoyl-carrier protein E2]-N6-octanoyl-L-lysine + [Fe-S] cluster scaffold protein carrying a [4Fe-4S]2+ cluster + 2 S-Adenosyl-L-methionine + 2 Reduced [2Fe-2S] ferredoxin + 8 H+ <=> Enzyme N6-(dihydrolipoyl)lysine + [Fe-S] cluster scaffold protein + 2 Hydrogen sulfide + 4 Fe2+ + 2 L-Methionine + 2 5'-Deoxyadenosine + 2 Oxidized [2Fe-2S] ferredoxin (R12423, EC 2.8.1.8). Catalysed by lipoyl synthase: 134189504.
- L-Glutamate => gamma-L-Glutamyl-L-cysteine. ATP + L-Glutamate + L-Cysteine <=> ADP + Orthophosphate + gamma-L-Glutamyl-L-cysteine (R00894, EC 6.3.2.2). Catalysed by glutamate---cysteine ligase catalytic subunit: 134195688; glutamate---cysteine ligase regulatory subunit: 134191295.
- 7,8-Dihydroneopterin 3'-triphosphate => 7,8-Dihydroneopterin. 7,8-Dihydroneopterin 3'-triphosphate + 3 H2O <=> 7,8-Dihydroneopterin + 3 Orthophosphate (R04620, EC 3.1.3.1). Catalysed by alkaline phosphatase D: 134187422.
- Vitamin K1 epoxide => Phylloquinone. Phylloquinone + Oxidized dithiothreitol + H2O <=> Vitamin K1 epoxide + Dithiothreitol (R03511, EC 1.17.4.4). Catalysed by vitamin-K-epoxide reductase (warfarin-sensitive): 134189907.
- Heme => Heme O. Heme + H2O + trans,trans-Farnesyl diphosphate <=> Heme O + Diphosphate (R07411, EC 2.5.1.141). Catalysed by heme o synthase: 134184574.
- GTP => 7,8-Dihydroneopterin 3'-triphosphate. GTP + H2O <=> 7,8-Dihydroneopterin 3'-triphosphate + Formate (R00424, EC 3.5.4.16). Catalysed by GTP cyclohydrolase IA: 134185502.
- 7,8-Dihydroneopterin 3'-triphosphate => 6-Pyruvoyltetrahydropterin. 7,8-Dihydroneopterin 3'-triphosphate <=> 6-Pyruvoyltetrahydropterin + Triphosphate (R04286, EC 4.2.3.12). Catalysed by 6-pyruvoyltetrahydropterin/6-carboxytetrahydropterin synthase: 134183367.
- 6-Pyruvoyltetrahydropterin => Tetrahydrobiopterin. Tetrahydrobiopterin + 2 NADP+ <=> 6-Pyruvoyltetrahydropterin + 2 NADPH + 2 H+ (R08208, EC 1.1.1.153). Catalysed by sepiapterin reductase: 134182029.
- 2,3-Epoxymenaquinone => Menaquinone. 2,3-Epoxymenaquinone + Dithiothreitol <=> Menaquinone + Oxidized dithiothreitol + H2O (R09992, EC 1.17.4.4). Catalysed by vitamin-K-epoxide reductase (warfarin-sensitive): 134189907.
- Dihydrofolate <=> Folate. Dihydrofolate + NAD+ <=> Folate + NADH + H+ (R02235, EC 1.5.1.3). Catalysed by dihydrofolate reductase: 134177539.
- Folate => Tetrahydrofolate. Tetrahydrofolate + 2 NAD+ <=> Folate + 2 NADH + 2 H+ (R00937, EC 1.5.1.3). Catalysed by dihydrofolate reductase: 134177539.
- Tetrahydrofolate <=> THF-L-glutamate. ATP + Tetrahydrofolate + L-Glutamate <=> ADP + Orthophosphate + THF-L-glutamate (R00942, EC 6.3.2.17). Catalysed by folylpolyglutamate synthase: 134190642.
- Folate => Tetrahydrofolate. Tetrahydrofolate + 2 NADP+ <=> Folate + 2 NADPH + 2 H+ (R00940, EC 1.5.1.3). Catalysed by dihydrofolate reductase: 134177539.
- Dihydrofolate <=> Folate. Dihydrofolate + NADP+ <=> Folate + NADPH + H+ (R02236, EC 1.5.1.3). Catalysed by dihydrofolate reductase: 134177539.
- UDP-glucuronate <=> UDP-D-galacturonate (R01385, EC 5.1.3.6). Catalysed by UDP-glucuronate 4-epimerase: 134180151, 134186528, 134193829.
- Enzyme N6-(dihydrolipoyl)lysine <=> Enzyme N6-(lipoyl)lysine. Enzyme N6-(dihydrolipoyl)lysine + NAD+ <=> Enzyme N6-(lipoyl)lysine + NADH + H+ (R07618, EC 1.8.1.4). Catalysed by dihydrolipoyl dehydrogenase: 134195389.
- beta-Carotene => Retinal. beta-Carotene + Oxygen <=> 2 Retinal (R00032, EC 1.13.11.63). Catalysed by beta-carotene 15,15'-dioxygenase: 134178870.
- Pyridoxal <=> Pyridoxal phosphate. Pyridoxal phosphate + H2O <=> Pyridoxal + Orthophosphate (R00173, EC 3.1.3.74). Catalysed by pyridoxal phosphate phosphatase PHOSPHO2: 134193146.
- Pyridoxal <=> Pyridoxal phosphate. ATP + Pyridoxal <=> ADP + Pyridoxal phosphate (R00174, EC 2.7.1.35). Catalysed by pyridoxine kinase: 134187063.
- Nicotinate => Nicotinate D-ribonucleotide. Nicotinate D-ribonucleotide + Diphosphate + ADP + Orthophosphate <=> Nicotinate + 5-Phospho-alpha-D-ribose 1-diphosphate + ATP + H2O + H+ (R01724, EC 6.3.4.21). Catalysed by nicotinate phosphoribosyltransferase: 134195392.
- Cob(I)alamin => Cobamide coenzyme. ATP + Cob(I)alamin <=> Triphosphate + Cobamide coenzyme (R01492, EC 2.5.1.17). Catalysed by cob(I)alamin adenosyltransferase: 134189051.
- Pyridoxine <=> Pyridoxine phosphate. ATP + Pyridoxine <=> ADP + Pyridoxine phosphate (R01909, EC 2.7.1.35). Catalysed by pyridoxine kinase: 134187063.
- Pyridoxine <=> Pyridoxine phosphate. Pyridoxine + Orthophosphate <=> Pyridoxine phosphate + H2O (R01911, EC 3.1.3.74). Catalysed by pyridoxal phosphate phosphatase PHOSPHO2: 134193146.
- L-Cysteine => [Enzyme]-S-sulfanylcysteine. [Enzyme]-cysteine + L-Cysteine <=> [Enzyme]-S-sulfanylcysteine + L-Alanine (R07460, EC 2.8.1.7). Catalysed by cysteine desulfurase: 134178820.
- 7,8-Dihydrobiopterin => Tetrahydrobiopterin. Tetrahydrobiopterin + NADP+ <=> 7,8-Dihydrobiopterin + NADPH + H+ (R11765, EC 1.5.1.3). Catalysed by dihydrofolate reductase: 134177539.
- THF-polyglutamate <=> THF-polyglutamate. ATP + THF-polyglutamate(n) + L-Glutamate <=> ADP + Orthophosphate + THF-polyglutamate(n+1) (R04241, EC 6.3.2.17). Catalysed by folylpolyglutamate synthase: 134190642.

## Modules complete in this genome
- Ubiquinone biosynthesis, eukaryotes, 4-hydroxybenzoate + polyprenyl-PP => ubiquinone (M00128)
- Adenine ribonucleotide biosynthesis, IMP => ADP,ATP (M00049)
- Heme biosynthesis, animals and fungi, glycine => heme (M00868)
- Tetrahydrobiopterin biosynthesis, GTP => BH4 (M00842)
- Lipoic acid biosynthesis, eukaryotes, octanoyl-ACP => dihydrolipoyl-H (M00882)
- Lipoic acid biosynthesis, animals and bacteria, octanoyl-ACP => dihydrolipoyl-H => dihydrolipoyl-E2 (M00883)
